Methionine and cysteine metabolism in Bifidobacterium breve DPC 6330
Subsystem of AGORA2 Bifidobacterium breve DPC 6330, a genome-scale metabolic model of Bifidobacterium breve DPC 6330, version 2.01. It holds 23 reactions and 27 genes.

reaction | equation | compartment | EC | gene rule | PMID
Methyltransferase | 5 Methyltetrahydropteroyltri L glutamate + S-Adenosyl-L-homocysteine + H+ <-> S-Adenosyl-L-methionine + Tetrahydropteroyltri L glutamate | cytosol | 2.1.1.- | ISE_RS0109355 | -
S-adenosyl-L-methionine:S-adenosyl-L-methionine 3-amino-3-carboxypropyltransferase | 3 S-Adenosyl-L-methionine <-> 3 5-Methylthioadenosine + 4 H+ + Nicotianamine | cytosol | - | WP_015438530.1 | -
S-adenosylhomocysteine nucleosidase reversible | S-Adenosyl-L-homocysteine + H2O <-> Adenine + S-Ribosyl-L-homocysteine | cytosol | 3.2.2.9 | ISE_RS0100845 and (ISE_RS0100845 or WP_032742554.1) | -
S-ribosylhomocysteine cleavage enzyme | S-Ribosyl-L-homocysteine -> 4,5-dihydroxy-2,3-pentanedione + L-homocysteine | cytosol | 4.4.1.21 | WP_019727890.1 or ISE_RS0106515 | -
O-Acetyl-L-homoserine acetate-lyase | O-Acetyl-L-homoserine + Reduced thioredoxin + thiosulfate(2-) <-> Acetate + H+ + L-homocysteine + Sulfite + Oxidized thioredoxin | cytosol | 2.5.1.49 | ISE_RS0108195 | -
cysteine synthase (Thiosulfate) | O-Acetyl-L-serine + Reduced thioredoxin + thiosulfate(2-) <-> Acetate + L-cysteine + H+ + Sulfite + Oxidized thioredoxin | cytosol | 2.5.1.47 | WP_015438530.1 | -
Cysteine Desulfhydrase | L-cysteine + H2O -> Hydrogen sulfide + Ammonium + Pyruvate | cytosol | 4.4.1.1 | ISE_RS0107075 or (ISE_RS0108135 or WP_003828706.1) | -
O-acetylhomoserine (thiol)-lyase | O-Acetyl-L-homoserine + Hydrogen sulfide -> Acetate + H+ + L-homocysteine | cytosol | 2.5.1.49 | 1074482.3.1385.peg | -
Cystathionine Beta-Synthase | L-homocysteine + L-serine -> L-cystathionine + H2O | cytosol | 4.2.1.22 | 1074482.3.1261_8.peg | -
Cystathionine G-Lyase | L-cystathionine + H2O -> 2-Oxobutanoate + L-cysteine + Ammonium | cytosol | 4.4.1.1 | ISE_RS0107075 | -
O-Acetyl-L-homoserine succinate-lyase (adding cysteine) | O-Acetyl-L-homoserine + L-cysteine -> Acetate + L-cystathionine + H+ | cytosol | 2.5.1.48 | 1074482.3.1262.peg | -
cystathionine b-lyase | L-cystathionine + H2O -> L-homocysteine + Ammonium + Pyruvate | cytosol | 4.4.1.8 | 1074482.3.1586_18.peg | -
5 methyltetrahydropteroyltriglutamate homocysteine S methyltransferase | 5 Methyltetrahydropteroyltri L glutamate + L-homocysteine -> L-methionine + Tetrahydropteroyltri L glutamate | cytosol | 2.1.1.14 | 1074482.3.1815_18.peg | -
Methionine Adenosyltransferase | ATP + H2O + L-methionine -> S-Adenosyl-L-methionine + phosphate + Diphosphate | cytosol | 2.5.1.6 | ISE_RS0109930 | -
L-methionine-S-oxide reductase, reversible | L-Methionine Sulfoxide + Reduced thioredoxin <-> H2O + L-methionine + Oxidized thioredoxin | cytosol | 1.8.4.13, 1.8.4.14 | ISE_RS0104225 | -
O-succinylhomoserine lyase reversible | L-cysteine + O-Succinyl-L-homoserine <-> L-cystathionine + H+ + Succinate | cytosol | 4.2.99.9 | WP_003831991.1 or ISE_RS0106505 | -
cysteine synthase | O-Acetyl-L-serine + Hydrogen sulfide -> Acetate + L-cysteine + H+ | cytosol | 2.5.1.47 | 1074482.3.1261_8.peg | -
O-succinylhomoserine lyase (H2S), irreversible | Hydrogen sulfide + O-Succinyl-L-homoserine -> H+ + L-homocysteine + Succinate | cytosol | 4.2.99.9 | ISE_RS0108195 | -
homoserine O-succinyltransferase | L-homoserine + Succinyl-CoA -> CoA + O-Succinyl-L-homoserine | cytosol | 2.3.1.46 | 1074482.3.1053.peg | -
O-succinylhomoserine lyase (elimination) | H2O + O-Succinyl-L-homoserine -> 2-Oxobutanoate + H+ + Ammonium + Succinate | cytosol | - | WP_003831991.1 or ISE_RS0106505 | -
3-Mercaptolactate:NAD+ Oxidoreductase | 3-Mercaptolactate + NAD+ <-> H+ + 3-mercaptopyruvate + NADH | cytosol | 1.1.1.27 | ISE_RS0101665 or WP_019728124.1 or ISE_RS0109210 or WP_003830428.1 | -
Serine acetyltransferase (EC 2.3.1.30) | Acetyl-CoA + L-serine -> O-Acetyl-L-serine + CoA | cytosol | 2.3.1.30 | 1074482.3.1363_4.peg or 1074482.3.1364_4.peg | -
L-Serine Ammonia-Lyase Ec:4.3.1.17 | L-serine -> Ammonium + Pyruvate | cytosol | 4.3.1.17 | ISE_RS0107660 and ISE_RS0107660 | -

Genes: ISE_RS0109355, ISE_RS0100845, WP_032742554.1, 1074482.3.1385.peg, ISE_RS0108195, WP_015438530.1, ISE_RS0107075, ISE_RS0108135, WP_003828706.1, 1074482.3.1261_8.peg, 1074482.3.1586_18.peg, 1074482.3.1053.peg, ISE_RS0101665, WP_019728124.1, ISE_RS0109210, WP_003830428.1, ISE_RS0109930, 1074482.3.1262.peg, ISE_RS0104225, 1074482.3.1815_18.peg, WP_019727890.1, ISE_RS0106515, 1074482.3.1363_4.peg, 1074482.3.1364_4.peg, WP_003831991.1, ISE_RS0106505, ISE_RS0107660